One subsystem of Model Exported from COBRA Toolbox (emilpaulitz/PCM), a genome-scale metabolic model of an organism or community that the file does not name: 7 reactions and 12 genes.

1. ATP:L-aspartate 4-phosphotransferase, EC 2.7.2.4
   Adenosine 5-triphosphate + Aspartate -> Adenosine 5-diphosphate + Aspartyl-4-phosphate  (chloroplast)
   Genes: LOC101258399 or LOC101258465 or lcl_NC_015438.3_prot_XP_004228743.1_39 or lcl_NC_015438.3_prot_XP_010316459.1_38

2. L-Aspartate-4-semialdehyde:NADP+ oxidoreductase (phosphorylating), EC 1.2.1.11
   NADP+ + Orthophosphate + Aspartate 4-semialdehyde <-> NADPH + H+, proton + Aspartyl-4-phosphate  (chloroplast)

3. LL-2,6-diaminoheptanedioate:2-oxoglutarate aminotransferase, EC 2.6.1.83
   alpha-Ketoglutarate, 2-Oxoglutarate + Diaminopimelate <-> H2O, water + Glutamate + H+, proton + 2,3,4,5-Tetrahydrodipicolinate  (chloroplast)
   Genes: LOC101252192

4. DAP aminotransferase, EC 2.6.1.83
   H2O, water + Glutamate + H+, proton + 2,3,4,5-Tetrahydrodipicolinate -> alpha-Ketoglutarate, 2-Oxoglutarate + Diaminopimelate  (chloroplast)
   Genes: LOC101252192

5. LL-2,6-Diaminoheptanedioate 2-epimerase, EC 5.1.1.7
   Diaminopimelate <-> meso-Diaminopimelate  (chloroplast)
   Genes: LOC101246955

6. DAP decarboxylase, EC 4.1.1.20
   H+, proton + meso-Diaminopimelate -> CO2, carbon dioxide + Lysine  (chloroplast)
   Genes: LOC101249215 or lcl_NC_015438.3_prot_XP_004230896.1_4461

7. Tetrahydrodipicolinate synthase, EC 4.3.3.7
   Pyruvate + Aspartate 4-semialdehyde -> H2O, water + H+, proton + (2S,4S)-4-Hydroxy-2,3,4,5-tetrahydrodipicolinate  (chloroplast)
   Genes: LOC101250089 or lcl_NC_015440.3_prot_XP_004234671.1_918 or lcl_NC_015447.3_prot_XP_004249414.1_2073 or lcl_NC_015447.3_prot_XP_010312218.1_2074

Genes: LOC101258399, LOC101258465, lcl_NC_015438.3_prot_XP_004228743.1_39, lcl_NC_015438.3_prot_XP_010316459.1_38, LOC101246955, LOC101252192, LOC101250089, lcl_NC_015440.3_prot_XP_004234671.1_918, lcl_NC_015447.3_prot_XP_004249414.1_2073, lcl_NC_015447.3_prot_XP_010312218.1_2074, LOC101249215, lcl_NC_015438.3_prot_XP_004230896.1_4461

Subsystem: MetaCyc:L-lysine biosynthesis VI